Generated by homology with MetaCyc database (JunGeng/Microbiota-D3): L-glutamine biosynthesis III
Organism: Streptococcus gordonii str. Challis substr. CH1
4 reactions and 3 genes.

1. phosphoenolpyruvate carboxylase (PEPCARBOX-RXN), EC 4.1.1.31
   hydrogencarbonate + phosphoenolpyruvate → oxaloacetate + phosphate  (system)
   Genes: WP_012000224.1
   KEGG R00345

2. citrate synthase (CITSYN-RXN), EC 2.3.3.16, 2.3.3.1
   acetyl-CoA + oxaloacetate + H2O → citrate + coenzyme A + H+  (system)
   Genes: WP_012130675.1
   Rhea 16846; KEGG R00351

3. citrate hydro-lyase;citrate dehydratase;citrate hydro-lyase (cis-aconitate-forming);aconitase;aconitate hydratase;Cytoplasmic aconitate hydratase (ACONITATEDEHYDR-RXN)
   citrate ⇌ cis-aconitate + H2O  (system)
   Genes: WP_012130676.1
   Rhea 10231; KEGG R01325

4. D-threo-isocitrate hydro-lyase (cis-aconitate-forming);aconitate hydratase;aconitase (ACONITATEHYDR-RXN)
   cis-aconitate + H2O ⇌ D-threo-isocitrate  (system)
   Genes: WP_012130676.1
   Rhea 22147; KEGG R01900

Genes: WP_012130675.1, WP_012130676.1, WP_012000224.1